Inorganic Ion Transport and Metabolism in an organism or community that the file does not name
Subsystem of SRR9220809.asm1 (Gibbons-Lab/2021_microbiome_course_data), a genome-scale metabolic model of an organism or community that the file does not name. It holds 43 reactions and 37 genes.
The model file names no subsystems; reactions are grouped by the subsystem or pathway that their identifiers have in BiGG, VMH, KEGG or MetaCyc, so a group may be only a fragment of its pathway.

1. Copper (Cu+2) ABC transporter (periplasm), EC 3.6.3.4
   ATP [cytosol] + Copper [cytosol] + H2O [cytosol] -> ADP [cytosol] + Copper [periplasm] + H+ [cytosol] + Phosphate [cytosol]
   Genes: k141_12_106 or k141_39_69

2. Iron (II) transport via ABC system (periplasm)
   ATP [cytosol] + Fe2+ [periplasm] + H2O [cytosol] -> ADP [cytosol] + Fe2+ [cytosol] + H+ [cytosol] + Phosphate [cytosol]
   Genes: k141_35_314 or k141_35_375 or k141_35_379

3. Iron (II) transport in via proton symport (periplasm)
   Fe2+ [periplasm] + H+ [periplasm] -> Fe2+ [cytosol] + H+ [cytosol]
   Genes: k141_12_4

4. Iron transport from ferric-dicitrate via ABC system (periplasm)
   ATP [cytosol] + Fe(III)dicitrate [periplasm] + H2O [cytosol] -> ADP [cytosol] + 2 Citrate [cytosol] + Iron (Fe3+) [cytosol] + H+ [cytosol] + Phosphate [cytosol]
   Genes: k141_20_22 or k141_34_46

5. Iron (III) transport via ABC system (periplasm to cytoplasm), EC 3.6.3.30
   ATP [cytosol] + Iron (Fe3+) [periplasm] + H2O [cytosol] -> ADP [cytosol] + Iron (Fe3+) [cytosol] + H+ [cytosol] + Phosphate [cytosol]
   Genes: k141_22_124

6. Fe-enterobactin transport via ABC system (periplasm), EC 3.6.3.34
   ATP [cytosol] + Fe-enterobactin [periplasm] + H2O [cytosol] -> ADP [cytosol] + Fe-enterobactin [cytosol] + H+ [cytosol] + Phosphate [cytosol]
   Genes: k141_20_22

7. Fe-enterobactin reduction (Fe(III)-unloading)
   FADH2 + 2 Fe-enterobactin -> 2 Enterochelin + FAD + 2 Fe2+ + 2 H+  (cytosol)

8. Enterochelin transport (secretion periplasm)
   Enterochelin [periplasm] + H+ [periplasm] -> Enterochelin [extracellular space] + H+ [cytosol]

9. Hydrogen sulfide oxidation
   Hydrogen sulfide + 2 O2 -> 2 H+ + Sulfate  (cytosol)
   Genes: none (spontaneous)

10. Mercury (Hg+2) ABC transporter (periplasm)
   ATP [cytosol] + H2O [cytosol] + Mercury charged 2 [cytosol] -> ADP [cytosol] + H+ [cytosol] + Mercury charged 2 [periplasm] + Phosphate [cytosol]
   Genes: k141_12_106 or k141_39_69

11. Potassium transport in via proton symport (periplasm)
   H+ [periplasm] + Potassium [periplasm] -> H+ [cytosol] + Potassium [cytosol]
   Genes: k141_20_78 or k141_21_6

12. Magnesium (Mg+2) ABC transporter (ubtake, periplasm), EC 3.6.3.2
   ATP [cytosol] + H2O [cytosol] + Magnesium [periplasm] -> ADP [cytosol] + H+ [cytosol] + Magnesium [cytosol] + Phosphate [cytosol]
   Genes: k141_22_194 or k141_25_33

13. Sodium proton antiporter (H:NA is 2) (periplasm)
   2 H+ [periplasm] + Sodium [cytosol] -> 2 H+ [cytosol] + Sodium [periplasm]
   Genes: k141_35_398

14. Ammonia reversible transport (periplasm)
   Ammonium [periplasm] <-> Ammonium [cytosol]
   Genes: k141_33_135 or k141_33_62 (can also be spontaneous)

15. O2 transport via diffusion (periplasm)
   O2 [periplasm] <-> O2 [cytosol]
   Genes: none (spontaneous)

16. Phosphate transport via ABC system (uptake, periplasm), EC 3.6.3.27
   ATP [cytosol] + H2O [cytosol] + Phosphate [periplasm] -> ADP [cytosol] + H+ [cytosol] + 2 Phosphate [cytosol]
   Genes: (k141_34_186 and k141_34_188) or (k141_34_186 and k141_34_187 and k141_34_188) or (k141_34_186 and k141_34_187 and k141_34_188 and k141_34_189)

17. Salmochelin S4 Fe III transport via ABC system periplasm
   ATP [cytosol] + H2O [cytosol] + Salmochelin-S4-Fe-III [periplasm] -> ADP [cytosol] + H+ [cytosol] + Phosphate [cytosol] + Salmochelin-S4-Fe-III [cytosol]
   Genes: k141_20_22

18. Salmochelin S4 Fe III reduction Fe III unloading
   FADH2 + 2 Salmochelin-S4-Fe-III -> FAD + 2 Fe2+ + 4 H+ + 2 Salmochelin-S4  (cytosol)

19. Salmochelin S4 transport secretion periplasm
   H+ [periplasm] + Salmochelin-S4 [periplasm] -> H+ [cytosol] + Salmochelin-S4 [extracellular space]

20. Selenite transport via diffusion, cytosol
   Selenite [extracellular space] <-> Selenite [cytosol]

21. Selenatenate transport via ABC system (periplasm)
   ATP [cytosol] + H2O [cytosol] + Selenate [periplasm] -> ADP [cytosol] + H+ [cytosol] + Phosphate [cytosol] + Selenate [cytosol]
   Genes: k141_22_124 or k141_35_499 or (k141_12_50 and k141_22_124)

22. SELt
   Selenate [extracellular space] <-> Selenate [cytosol]

23. Selenate transport via proton symport (periplasm)
   2 H+ [periplasm] + Selenate [periplasm] -> 2 H+ [cytosol] + Selenate [cytosol]
   Genes: k141_22_124 or k141_25_9

24. Selenite ABC transporter (periplasm)
   ATP [cytosol] + H2O [cytosol] + Selenite [periplasm] -> ADP [cytosol] + H+ [cytosol] + Phosphate [cytosol] + Selenite [cytosol]
   Genes: k141_35_499

25. Selenite transport via proton symport (periplasm)
   H+ [periplasm] + Selenite [periplasm] -> H+ [cytosol] + Selenite [cytosol]
   Genes: k141_22_124 or k141_25_9

26. Sulfate transport via ABC system (periplasm), EC 3.6.3.25
   ATP [cytosol] + H2O [cytosol] + Sulfate [periplasm] -> ADP [cytosol] + H+ [cytosol] + Phosphate [cytosol] + Sulfate [cytosol]
   Genes: k141_22_124 or k141_25_9 or k141_33_146 or k141_33_51 or k141_35_314 or k141_35_499 or (k141_12_50 and k141_22_124)

27. Thiosulfate transport via ABC system (periplasm), EC 3.6.3.25
   ATP [cytosol] + H2O [cytosol] + Thiosulfate [periplasm] -> ADP [cytosol] + H+ [cytosol] + Phosphate [cytosol] + Thiosulfate [cytosol]
   Genes: k141_22_124 or k141_25_9 or k141_35_314 or k141_35_499 or (k141_12_50 and k141_22_124)

28. Cadmium (Cd+2) ABC transporter (periplasm), EC 3.6.3.3, 3.6.3.46
   ATP [cytosol] + Cadmium [cytosol] + H2O [cytosol] -> ADP [cytosol] + Cadmium [periplasm] + H+ [cytosol] + Phosphate [cytosol]
   Genes: k141_12_106 or k141_39_69

29. Cadmium (+2) transport in via permease (no H+)
   Cadmium [periplasm] -> Cadmium [cytosol]

30. Cadmium (Cd+2) transport out via proton antiport (periplasm)
   Cadmium [cytosol] + H+ [periplasm] -> Cadmium [periplasm] + H+ [cytosol]
   Genes: k141_22_132

31. Chloride transport out via proton antiport (2:1) (periplasm)
   2 Chloride [cytosol] + H+ [periplasm] -> 2 Chloride [periplasm] + H+ [cytosol]
   Genes: k141_25_20 or k141_39_79

32. Chloride ion transport in via diffusion (periplasm)
   Chloride [periplasm] -> Chloride [cytosol]
   Genes: k141_39_79

33. Cobalt (Co+2) ABC transporter (periplasm)
   ATP [cytosol] + Co2+ [cytosol] + H2O [cytosol] -> ADP [cytosol] + Co2+ [periplasm] + H+ [cytosol] + Phosphate [cytosol]
   Genes: k141_12_106 or k141_20_74 or k141_39_69

34. Cobalt II transport via ABC system periplasm I
   ATP [cytosol] + Co2+ [periplasm] + H2O [cytosol] -> ADP [cytosol] + Co2+ [cytosol] + H+ [cytosol] + Phosphate [cytosol]
   Genes: k141_20_74 or k141_35_388

35. Cobalt (Co+2) transport out via proton antiport (periplasm)
   Co2+ [cytosol] + H+ [periplasm] -> Co2+ [periplasm] + H+ [cytosol]
   Genes: k141_22_132

36. Manganese (Mn+2) transport out via proton antiport (periplasm)
   H+ [periplasm] + Manganese [cytosol] -> H+ [cytosol] + Manganese [periplasm]
   Genes: k141_22_132

37. Manganese Mn2 transport via ABC system periplasm, EC 3.6.3.35
   ATP [cytosol] + H2O [cytosol] + Manganese [periplasm] -> ADP [cytosol] + H+ [cytosol] + Manganese [cytosol] + Phosphate [cytosol]
   Genes: k141_20_22 or k141_35_314

38. Nickle (Ni+2) ABC transporter (periplasm), EC 3.6.3.24
   ATP [cytosol] + H2O [cytosol] + Nickel [cytosol] -> ADP [cytosol] + H+ [cytosol] + Nickel [periplasm] + Phosphate [cytosol]
   Genes: k141_12_106 or k141_39_69

39. Nickel transport via ABC system (uptake, periplasm), EC 3.6.3.24
   ATP [cytosol] + H2O [cytosol] + Nickel [periplasm] -> ADP [cytosol] + H+ [cytosol] + Nickel [cytosol] + Phosphate [cytosol]
   Genes: k141_20_74 or k141_22_194 or k141_35_388 or (k141_22_186 and k141_22_187) or (k141_22_186 and k141_22_187 and k141_35_274) or (k141_22_186 and k141_35_274 and k141_35_529) or (k141_22_187 and k141_35_274 and k141_35_530)

40. Nickle (Ni+2) transport out via proton antiport (periplasm)
   H+ [periplasm] + Nickel [cytosol] -> H+ [cytosol] + Nickel [periplasm]
   Genes: k141_22_132

41. Zinc (Zn+2) ABC transporter, efflux (periplasm), EC 3.6.3.5
   ATP [cytosol] + H2O [cytosol] + Zinc [cytosol] -> ADP [cytosol] + H+ [cytosol] + Phosphate [cytosol] + Zinc [periplasm]
   Genes: k141_12_106 or k141_39_69

42. Zinc (Zn+2) transport via ABC system (periplasm), EC 3.6.3.5
   ATP [cytosol] + H2O [cytosol] + Zinc [periplasm] -> ADP [cytosol] + H+ [cytosol] + Phosphate [cytosol] + Zinc [cytosol]
   Genes: k141_24_5 or k141_35_209 or k141_35_314

43. Zinc (Zn+2) transport out via proton antiport (periplasm)
   H+ [periplasm] + Zinc [cytosol] -> H+ [cytosol] + Zinc [periplasm]
   Genes: k141_22_132

Genes: k141_12_106, k141_39_69, k141_22_132, k141_25_20, k141_39_79, k141_20_74, k141_35_388, k141_35_314, k141_35_375, k141_35_379, k141_12_4, k141_20_22, k141_34_46, k141_22_124, k141_20_78, k141_21_6, k141_22_194, k141_25_33, k141_35_398, k141_33_135, k141_33_62, k141_22_186, k141_22_187, k141_35_274, k141_35_529, k141_35_530, k141_34_186, k141_34_188, k141_34_187, k141_34_189, k141_35_499, k141_12_50, k141_25_9, k141_33_146, k141_33_51, k141_24_5, k141_35_209